One subsystem of allOutput (diCenzo-GC/S_meliloti_pSymA_swapping), a genome-scale metabolic model of an organism or community that the file does not name: 16 reactions and 24 genes.
The model file names no subsystems; reactions are grouped by the subsystem or pathway that their identifiers have in BiGG, VMH, KEGG or MetaCyc, so a group may be only a fragment of its pathway.

1. ATP:D-tagatose 6-phosphotransferase, EC 2.7.1.101
   ATP + D-Tagatose -> ADP + D-Tagatose 6-phosphate  (cytosol)
   Genes: Annotated_BL225C.CDS.12446

2. ATP:D-tagatose-6-phosphate 1-phosphotransferase, EC 2.7.1.11, 2.7.1.144, 2.7.1.56
   ATP + D-Tagatose 6-phosphate -> ADP + D-Tagatose 1,6-biphosphate  (cytosol)
   Genes: Annotated_BL225C.CDS.12446

3. D-Tagatose 1,6-bisphosphate triosephosphate lyase, EC 4.1.2.40
   D-Tagatose 1,6-biphosphate <-> Glycerone-phosphate + Glyceraldehyde3-phosphate  (cytosol)
   Genes: Annotated_BL225C.CDS.12447

4. 2-Dehydro-3-deoxy-D-galactonate-6-phosphate, EC 4.1.2.21, 4.1.2.55
   2-Dehydro-3-deoxy-D-galactonate 6-phosphate <-> Pyruvate + Glyceraldehyde3-phosphate  (cytosol)
   Genes: Annotated_BL225C.CDS.7581

5. Galactitol-1-phosphate:NAD oxidoreductase, EC 1.1.1.-, 1.1.1.251
   NAD + Galactitol 1-phosphate <-> NADH + H+ + D-Tagatose 6-phosphate  (cytosol)
   Genes: Annotated_BL225C.CDS.12256

6. Glucosamine-6-phosphate isomerse, EC 5.3.1.-
   H2O + D-Galactosamine 6-phosphate -> NH3 + D-Tagatose 6-phosphate  (cytosol)
   Genes: Annotated_BL225C.CDS.12666

7. UDPglucose 4-epimerase, EC 5.1.3.2
   UDP-glucose <-> UDP-galactose  (cytosol)
   Genes: (Annotated_BL225C.CDS.12333 or Annotated_BL225C.CDS.7323 or Annotated_BL225C.CDS.11360 or Annotated_BL225C.CDS.8106 or Annotated_BL225C.CDS.10349 or Annotated_BL225C.CDS.10590 or Annotated_BL225C.CDS.12932 or Annotated_BL225C.CDS.12740 or Annotated_BL225C.CDS.12656 or Annotated_BL225C.CDS.9711) or (Annotated_BL225C.CDS.10655)

8. UDP-D-galactopyranose furanomutase, EC 5.4.99.9
   UDP-galactose <-> UDP-D-galacto-1,4-furanose  (cytosol)
   Genes: Annotated_BL225C.CDS.11148

9. Stachyose galactohydrolase, EC 3.2.1.22
   H2O + Stachyose <-> Galactose + Melitose  (cytosol)
   Genes: Annotated_BL225C.CDS.13380

10. D-Galactose:NADP+ 1-oxidoreductase, EC 1.1.1.120, 1.1.1.359, 1.1.1.360
   NADP + Galactose <-> NADPH + H+ + D-Galactono-1,4-lactone  (cytosol)
   Genes: Annotated_BL225C.CDS.7923 or Annotated_BL225C.CDS.7583

11. D-Galactono-1,4-lactone lactonate, EC 3.1.1.25
   H2O + D-Galactono-1,4-lactone <-> H+ + D-Galactonate  (cytosol)
   Genes: Annotated_BL225C.CDS.7580

12. D-Galactonate hydro-lyase, EC 4.2.1.6
   D-Galactonate -> H2O + 2-Dehydro-3-deoxy-D-galactonate  (cytosol)
   Genes: Annotated_BL225C.CDS.7579

13. ATP:2-dehydro-3-deoxy-galactonokinase, EC 2.7.1.178, 2.7.1.58
   ATP + 2-Dehydro-3-deoxy-D-galactonate <-> ADP + 2-Dehydro-3-deoxy-D-galactonate 6-phosphate  (cytosol)
   Genes: Annotated_BL225C.CDS.7582

14. Melibiose galactohydrolase, EC 3.2.1.22
   H2O + Melibiose <-> D-Glucose + Galactose  (cytosol)
   Genes: Annotated_BL225C.CDS.13380

15. Raffinose galactohydrolase, EC 3.2.1.22
   H2O + Melitose <-> Sucrose + Galactose  (cytosol)
   Genes: Annotated_BL225C.CDS.13380

16. rxn03838, EC 3.2.1.22
   H2O + Manninotriose -> Galactose + Melibiose  (cytosol)
   Genes: Annotated_BL225C.CDS.13380 or Annotated_BL225C.CDS.13385

Genes: Annotated_BL225C.CDS.12447, Annotated_BL225C.CDS.7923, Annotated_BL225C.CDS.7583, Annotated_BL225C.CDS.12446, Annotated_BL225C.CDS.7580, Annotated_BL225C.CDS.12666, Annotated_BL225C.CDS.12333, Annotated_BL225C.CDS.7323, Annotated_BL225C.CDS.11360, Annotated_BL225C.CDS.8106, Annotated_BL225C.CDS.10349, Annotated_BL225C.CDS.10590, Annotated_BL225C.CDS.12932, Annotated_BL225C.CDS.12740, Annotated_BL225C.CDS.12656, Annotated_BL225C.CDS.9711, Annotated_BL225C.CDS.10655, Annotated_BL225C.CDS.7581, Annotated_BL225C.CDS.13380, Annotated_BL225C.CDS.7579, Annotated_BL225C.CDS.7582, Annotated_BL225C.CDS.13385, Annotated_BL225C.CDS.12256, Annotated_BL225C.CDS.11148

Subsystem: Galactose metabolism